AGORA2 Acinetobacter baumannii ABNIH25: Fatty acid oxidation
Organism: Acinetobacter baumannii ABNIH25
8 reactions and 11 genes.

reaction | equation | compartment | EC | gene rule | PMID
acetyl-CoA C-acyltransferase (butanoyl-CoA) (r) | Acetyl-CoA + Butanoyl-CoA <=> 3-Oxohexanoyl-CoA + CoA | cytosol | 2.3.1.16 | (ABNIH25_RS28595 or ABNIH25_RS28550 or ABNIH25_RS22385 or ABNIH25_RS32140 or ABNIH25_RS20315) or (ABNIH25_RS28595 or ABNIH25_RS34595 or ABNIH25_RS20315 or ABNIH25_RS21220 or ABNIH25_RS21405 or ABNIH25_RS22385 or ABNIH25_RS32140 or ABNIH25_RS28550) | -
acetyl-CoA C-acyltransferase (hexanoyl-CoA) (r) | Acetyl-CoA + Hexanoyl-CoA (n-C6:0CoA) <=> 3-Oxooctanoyl-CoA + CoA | cytosol | 2.3.1.16 | ABNIH25_RS28595 or ABNIH25_RS20315 or ABNIH25_RS32140 or ABNIH25_RS22385 or ABNIH25_RS28550 | -
acetyl-CoA C-acyltransferase (octanoyl-CoA) (r) | Acetyl-CoA + Octanoyl-CoA (n-C8:0CoA) <=> 3-Oxodecanoyl-CoA + CoA | cytosol | 2.3.1.16 | ABNIH25_RS32140 or ABNIH25_RS20315 or ABNIH25_RS28550 or ABNIH25_RS22385 or ABNIH25_RS28595 | -
acetyl-CoA C-acyltransferase (decanoyl-CoA) (r) | Acetyl-CoA + Decanoyl-CoA (n-C10:0CoA) <=> 3-Oxododecanoyl-CoA + CoA | cytosol | 2.3.1.16 | ABNIH25_RS22385 or ABNIH25_RS28550 or ABNIH25_RS20315 or ABNIH25_RS32140 or ABNIH25_RS28595 | -
acetyl-CoA C-acyltransferase (dodecanoyl-CoA) (r) | Acetyl-CoA + Dodecanoyl-CoA (n-C12:0CoA) <=> 3-Oxotetradecanoyl-CoA + CoA | cytosol | 2.3.1.16 | ABNIH25_RS28595 or ABNIH25_RS32140 or ABNIH25_RS20315 or ABNIH25_RS28550 or ABNIH25_RS22385 | -
acetyl-CoA C-acyltransferase (tetradecanoyl-CoA) (r) | Acetyl-CoA + Tetradecanoyl-CoA (n-C14:0CoA) <=> 3-oxopalmitoyl-CoA(4-) + CoA | cytosol | 2.3.1.16 | ABNIH25_RS28595 or ABNIH25_RS20315 or ABNIH25_RS32140 or ABNIH25_RS22385 or ABNIH25_RS28550 | -
Acetyl Coenzyme A Acp Transacylase | acyl carrier protein + Acetyl-CoA <=> Acetyl-ACP + CoA | cytosol | 2.3.1.38 | unknown gene and ABNIH25_RS35545 | -
Malonyl Coenzyme A-Acp Transacylase | acyl carrier protein + Malonyl-CoA <=> CoA + Malonyl-[acyl-carrier protein] | cytosol | 2.3.1.85 | ABNIH25_RS34225 or ABNIH25_RS27195 | -

Genes: ABNIH25_RS28595, ABNIH25_RS28550, ABNIH25_RS22385, ABNIH25_RS32140, ABNIH25_RS20315, ABNIH25_RS34595, ABNIH25_RS21220, ABNIH25_RS21405, ABNIH25_RS35545, ABNIH25_RS34225, ABNIH25_RS27195